AGORA2 Salmonella enterica subsp enterica serovar Enteritidis str 20037: Steroid metabolism
Organism: Salmonella enterica subsp enterica serovar Enteritidis str 20037
4 reactions and 6 genes.

reaction | equation | compartment | EC | gene rule | PMID
3alpha,7alpha,24-trihydroxy-5beta-cholestanoyl-CoA oxidoreductase (NAD) | 25(S)-trihydroxycoprostanoyl-CoA + NAD+ <=> 3a,7a-Dihydroxy-5b-24-oxocholestanoyl-CoA + H+ + NADH | cytosol | - | SE20037_RS32340 or SE20037_RS41755 | -
cholesterol ester acylhydrolase | H2O + cholesterol ester <=> R total 2 position + cholesterol + H+ | cytosol | - | WP_000210984.1 | -
11-Deoxycorticosterone ketol-isomerase | 11-deoxycorticosterone <=> 20-Hydroxy-3-oxopregn-4-en-21-al | cytosol | - | SE20037_RS44540 or WP_000724134.1 | -
Steryl-Sulfatase | 3beta-hydroxyandrost-5-en-17-one 3-sulfate(1-) + H2O => 3beta-hydroxyandrost-5-en-17-one + H+ + sulfate | cytosol | 3.1.6.2 | SE20037_RS34050 | -